One subsystem of EMBL GEMs Prevotella dentalis DSM 3688, a genome-scale metabolic model of Prevotella dentalis DSM 3688: 4 reactions and 1 gene.
The model file names no subsystems; reactions are grouped by the subsystem or pathway that their identifiers have in BiGG, VMH, KEGG or MetaCyc, so a group may be only a fragment of its pathway.

reaction | equation | compartment | EC | gene rule | PMID
4 carboxy 2 hydroxymuconate 6 semialdehyde dehydrogenase | H2O + NAD+ + 2-Hydroxy-5-carboxymethylmuconate-Semialdehyde → 2 H+ + NADH + 5-Carboxymethyl-2-hydroxymuconate | cytosol | 1.2.1.60 | - | -
5 carboxymethyl 2 hydroxymuconate delta isomerase | 5-Carboxymethyl-2-hydroxymuconate → 5-Carboxy-2-oxohept-3-enedioate | cytosol | 5.3.3.10 | - | -
2-hydroxyhepta-2,4-diene-1,7-dioate isomerase | 2-Hydroxyhepta-2-4-dienedioate ⇌ 2-Oxohept-3-ene-1,7-dioate | cytosol | - | WP_005844956.1 | -
2-oxo-hept-3-ene-1,7-dioate hydratase | H2O + 2-Oxohept-3-ene-1,7-dioate → 2,4-Dihydroxyhept-2-enedioate | cytosol | 4.2.1.- | - | -

Subsystem: Tyrosine metabolism